Cardiolipin Biosynthesis CL(i-13:0/i-15:0/a-21:0/i-16:0)[rac] (SMP0434290)

Organism: Homo sapiens
Category: Metabolite Pathway / Metabolic

Summary
Cardiolipin (CL) is an important component of the inner mitochondrial membrane where it constitutes about 20% of the total lipid composition. It is essential for the optimal function of numerous enzymes that are involved in mitochondrial energy metabolism (Wikipedia). Cardiolipin biosynthesis occurs mainly in the mitochondria, but there also exists an alternative synthesis route for CDP-diacylglycerol that takes place in the endoplasmic reticulum. This second route may supplement this pathway. All membrane-localized enzymes are coloured dark green in the image. First, dihydroxyacetone phosphate (or glycerone phosphate) from glycolysis is used by the cytosolic enzyme glycerol-3-phosphate dehydrogenase [NAD(+)] to synthesize sn-glycerol 3-phosphate. Second, the mitochondrial outer membrane enzyme glycerol-3-phosphate acyltransferase esterifies an acyl-group to the sn-1 position of sn-glycerol 3-phosphate to form 1-acyl-sn-glycerol 3-phosphate (lysophosphatidic acid or LPA). Third, the enzyme 1-acyl-sn-glycerol-3-phosphate acyltransferase converts LPA into phosphatidic acid (PA or 1,2-diacyl-sn-glycerol 3-phosphate) by esterifying an acyl-group to the sn-2 position of the glycerol backbone. PA is then transferred to the inner mitochondrial membrane to continue cardiolipin synthesis. Fourth, magnesium-dependent phosphatidate cytidylyltransferase catalyzes the conversion of PA into CDP-diacylglycerol. Fifth, CDP-diacylglycerol--glycerol-3-phosphate 3-phosphatidyltransferase synthesizes phosphatidylglycerophosphate (PGP). Sixth, phosphatidylglycerophosphatase and protein-tyrosine phosphatase dephosphorylates PGP to form phosphatidylglycerol (PG). Last, cardiolipin synthase catalyzes the synthesis of cardiolipin by transferring a phosphatidyl group from a second CDP-diacylglycerol to PG. It requires a divalent metal cation cofactor.

Proteins
Glycerol-3-phosphate dehydrogenase [NAD(+)], cytoplasmic (GPD1, P21695); 1-Acyl-sn-glycerol-3-phosphate acyltransferase epsilon (AGPAT5, Q9NUQ2); Phosphatidate cytidylyltransferase 2 (CDS2, O95674); CDP-diacylglycerol--glycerol-3-phosphate 3-phosphatidyltransferase, mitochondrial (PGS1, Q32NB8); Phosphatidylglycerophosphatase and protein-tyrosine phosphatase 1 (PTPMT1, Q8WUK0); Cardiolipin synthase (CRLS1, Q9UJA2); Glycerol-3-phosphate acyltransferase

Genes in the diagram
GPAM

Metabolites
CDP-DG(a-21:0/i-16:0); CDP-DG(i-13:0/i-15:0); Coenzyme A; Cytidine monophosphate; Cytidine triphosphate; Dihydroxyacetone phosphate; Glycerol 3-phosphate; Hydrogen Ion; Isopentadecanoyl-CoA; Isotridecanoyl-CoA; LysoPA(i-13:0/0:0); NAD; NADH; PA(i-13:0/i-15:0); PG(16:0/16:0); PGP(i-13:0/i-15:0); Phosphate; Pyrophosphate; Water

Reactions among these elements
1. Dihydroxyacetone phosphate + NADH => Glycerol 3-phosphate + NAD; catalysed by Glycerol-3-phosphate dehydrogenase [NAD(+)], cytoplasmic (GPD1)
2. Isotridecanoyl-CoA + Glycerol 3-phosphate => Coenzyme A + LysoPA(i-13:0/0:0); catalysed by Glycerol-3-phosphate acyltransferase (GPAM)
3. LysoPA(i-13:0/0:0) + Isopentadecanoyl-CoA => PA(i-13:0/i-15:0) + Coenzyme A; catalysed by 1-Acyl-sn-glycerol-3-phosphate acyltransferase epsilon (AGPAT5)
4. Cytidine triphosphate + PA(i-13:0/i-15:0) => Pyrophosphate + CDP-DG(i-13:0/i-15:0); catalysed by Phosphatidate cytidylyltransferase 2 (CDS2)
5. CDP-DG(i-13:0/i-15:0) + Glycerol 3-phosphate => PGP(i-13:0/i-15:0) + Cytidine monophosphate; catalysed by CDP-diacylglycerol--glycerol-3-phosphate 3-phosphatidyltransferase, mitochondrial (PGS1)

References
PMID 16678169, PMID 21173190, PMID 22409430, PMID 16460752, PMID 24549054, PMID 7772607, PMID 14702039, PMID 17974005